Path2Models BMID000000141748: Glycolysis / Gluconeogenesis
Organism: Microbacterium testaceum (strain StLB037)
42 reactions and 64 genes.
The model assigns no subsystems; reactions are grouped by the KEGG pathway of their KEGG reaction, so a group may be only a fragment of its pathway. Arrows are two-way because the pipeline did not curate directions.

1. D-fructose-1,6-bisphosphate D-glyceraldehyde-3-phosphate-lyase (glycerone-phosphate-forming), EC 4.1.2.13
   D-fructofuranose 1,6-bisphosphate(4-) ⇌ D-glyceraldehyde 3-phosphate + glycerone phosphate  (intracellular)
   Genes: MTES_3023

2. D-glyceraldehyde-3-phosphate:NAD+ oxidoreductase (phosphorylating), EC 1.2.1.12, 1.2.1.13, 1.2.1.59
   H(+) + NADH(2-) + 3-phosphonato-D-glyceroyl phosphate(4-) ⇌ D-glyceraldehyde 3-phosphate + NAD(+) + phosphate  (intracellular)
   Genes: MTES_3661

3. D-glyceraldehyde-3-phosphate aldose-ketose-isomerase, EC 5.3.1.1
   glycerone phosphate ⇌ D-glyceraldehyde 3-phosphate  (intracellular)
   Genes: MTES_2014 or MTES_3659 or MetaCyc_GJFH_3016_MONOMER or MetaCyc_GJFH_5497_MONOMER

4. D-glyceraldehyde-3-phosphate:NADP+ oxidoreductase (phosphorylating), EC 1.2.1.13, 1.2.1.59
   H(+) + 3-phosphonato-D-glyceroyl phosphate(4-) + NADPH ⇌ NADP(+) + D-glyceraldehyde 3-phosphate + phosphate  (intracellular)
   Genes: MTES_3661

5. Acetaldehyde:NADP+ oxidoreductase, EC 1.2.1.3, 1.2.1.4, 1.2.1.5
   H2O + NADP(+) + acetaldehyde ⇌ 2 H(+) + acetate + NADPH  (intracellular)
   Genes: MTES_1530

6. Acetaldehyde:NAD+ oxidoreductase, EC 1.17.1.4, 1.2.1.18, 1.2.1.19, 1.2.1.21, 1.2.1.22, 1.2.1.24, 1.2.1.28, 1.2.1.3, 1.2.1.31, 1.2.1.32, 1.2.1.36, 1.2.1.39, 1.2.1.41, 1.2.1.46, 1.2.1.47, 1.2.1.48, 1.2.1.5, 1.2.1.69, 1.2.1.8, 1.5.1.12
   H2O + acetaldehyde + NAD(+) ⇌ 2 H(+) + NADH(2-) + acetate  (intracellular)
   Genes: MTES_1530 or MetaCyc_GJFH_226_MONOMER or MetaCyc_GJFH_285_MONOMER or MetaCyc_GJFH_1604_MONOMER or MetaCyc_GJFH_1763_MONOMER or MetaCyc_GJFH_4182_MONOMER

7. Acetate:CoA ligase (AMP-forming), EC 6.2.1.1
   diphosphate(3-) + AMP + acetyl-CoA(4-) ⇌ CoA + acetate + ATP  (intracellular)
   Genes: MTES_2362 or MTES_2666

8. Acetate:CoA ligase (ADP-forming), EC 6.2.1.13
   CoA + acetate + ATP ⇌ acetyl-CoA(4-) + ADP + phosphate  (intracellular)
   Genes: MTES_2362 or MTES_2666

9. acetyl-CoA:enzyme N6-(dihydrolipoyl)lysine S-acetyltransferase, EC 2.3.1.12
   dihydrolipoylprotein + acetyl-CoA(4-) ⇌ CoA + [Dihydrolipoyllysine-residue acetyltransferase] S-acetyldihydrolipoyllysine  (intracellular)
   Genes: MTES_0221 or MTES_1663 or MTES_3612 or MTES_0129 or MTES_0219 or MTES_0220 or MTES_0598 or MTES_0701 or MTES_1661 or MTES_1662 or MTES_3435 or MTES_3458 or MTES_3613 or MTES_3614

10. R03270, EC 1.2.4.1
   H(+) + [Dihydrolipoyllysine-residue acetyltransferase] S-acetyldihydrolipoyllysine + Thiamine diphosphate ⇌ 2-Hydroxyethyl-ThPP + Enzyme N6-(lipoyl)lysine  (intracellular)
   Genes: MTES_0219 or MTES_0220 or MTES_1661 or MTES_1662 or MTES_3435 or MTES_3613 or MTES_3614 or MTES_0129 or MTES_0221 or MTES_0598 or MTES_0701 or MTES_1663 or MTES_3458 or MTES_3612

11. pyruvate:thiamin diphosphate acetaldehydetransferase (decarboxylating), EC 1.2.4.1, 2.2.1.6, 4.1.1.1
   H(+) + H(+) + pyruvate + Thiamine diphosphate ⇌ CO(2) + 2-Hydroxyethyl-ThPP  (intracellular)
   Genes: MTES_0219 or MTES_0220 or MTES_1661 or MTES_1662 or MTES_3435 or MTES_3613 or MTES_3614 or MTES_3194 or MTES_3195 or MTES_0129 or MTES_0221 or MTES_0598 or MTES_0701 or MTES_1663 or MTES_3458 or MTES_3612 or MetaCyc_GJFH_204_MONOMER or MetaCyc_GJFH_5191_MONOMER

12. GTP:oxaloacetate carboxy-lyase (adding GTP;phosphoenolpyruvate-forming), EC 4.1.1.32
   H(+) + oxaloacetate + GTP ⇌ CO(2) + GDP(2-) + phosphoenolpyruvate  (intracellular)
   Genes: MTES_0639 or MTES_2985

13. ITP:oxaloacetate carboxy-lyase (adding ITP; phosphoenolpyruvate-forming), EC 4.1.1.32, 4.1.1.49
   H(+) + CO(2) + phosphoenolpyruvate + IDP ⇌ ITP(3-) + oxaloacetate  (intracellular)
   Genes: MTES_0639 or MTES_2985

14. ATP:oxaloacetate carboxy-lyase (transphosphorylating;phosphoenolpyruvate-forming), EC 4.1.1.49
   CO(2) + ADP + phosphoenolpyruvate ⇌ ATP + oxaloacetate  (intracellular)
   Genes: MTES_0639 or MTES_2985

15. pyruvate:ferredoxin 2-oxidoreductase (CoA-acetylating), EC 1.2.7.-, 1.2.7.1
   H(+) + CO(2) + reduced ferredoxin + acetyl-CoA(4-) ⇌ CoA + oxidized ferredoxin + pyruvate  (intracellular)
   Genes: MTES_0129 or MTES_0219 or MTES_0220 or MTES_0221 or MTES_0598 or MTES_0701 or MTES_1661 or MTES_1662 or MTES_1663 or MTES_3435 or MTES_3458 or MTES_3612 or MTES_3613 or MTES_3614

16. (S)-Lactate:NAD+ oxidoreductase, EC 1.1.1.27
   H(+) + NADH(2-) + pyruvate ⇌ (S)-lactate + NAD(+)  (intracellular)
   Genes: MTES_1051 or MTES_2002

17. ethanol:NAD+ oxidoreductase, EC 1.1.1.1, 1.1.1.6, 1.1.1.71, 1.1.1.78
   H(+) + NADH(2-) + acetaldehyde ⇌ ethanol + NAD(+)  (intracellular)
   Genes: MTES_1527 or MTES_1651 or MetaCyc_GJFH_286_MONOMER

18. Ethanol:NADP+ oxidoreductase, EC 1.1.1.1, 1.1.1.184, 1.1.1.191, 1.1.1.2, 1.1.1.21, 1.1.1.215, 1.1.1.263, 1.1.1.265, 1.1.1.283, 1.1.1.71, 1.1.1.72, 1.1.1.79, 1.1.1.91
   H(+) + NADPH + acetaldehyde ⇌ ethanol + NADP(+)  (intracellular)
   Genes: MTES_1527 or MTES_1651

19. ethanol:cytochrome c oxidoreductase, EC 1.1.2.8
   2 H(+) + 2 ferrocytochrome c + acetaldehyde ⇌ 2 ferricytochrome c + ethanol  (intracellular)
   Genes: MTES_1527 or MTES_1651

20. ethanol:cytochrome c oxidoreductase, EC 1.1.2.7
   2 H(+) + 2 a reduced cytochrome cL + acetaldehyde ⇌ ethanol + 2 Cytochrome cL  (intracellular)
   Genes: MTES_1527 or MTES_1651

21. enzyme N6-(dihydrolipoyl)lysine:NAD+ oxidoreductase, EC 1.8.1.4
   H(+) + NADH(2-) + Enzyme N6-(lipoyl)lysine ⇌ dihydrolipoylprotein + NAD(+)  (intracellular)
   Genes: MTES_0129 or MTES_0598 or MTES_0701 or MTES_3458 or MTES_0505 or MTES_3457 or MTES_0219 or MTES_0220 or MTES_0221 or MTES_1661 or MTES_1662 or MTES_1663 or MTES_3435 or MTES_3612 or MTES_3613 or MTES_3614

22. ATP:pyruvate 2-O-phosphotransferase, EC 2.7.1.40
   pyruvate + ATP ⇌ H(+) + ADP + phosphoenolpyruvate  (intracellular)
   Genes: MTES_3561 or MTES_3348

23. 2-phospho-D-glycerate hydro-lyase (phosphoenolpyruvate-forming), EC 4.2.1.11
   H2O + phosphoenolpyruvate ⇌ 2-phospho-D-glycerate  (intracellular)
   Genes: MTES_2996

24. 2-Phospho-D-glycerate 2,3-phosphomutase, EC 5.4.2.1, 5.4.2.4
   3-phospho-D-glycerate ⇌ 2-phospho-D-glycerate  (intracellular)
   Genes: MTES_0326 or MTES_2270 or MTES_2727 or MTES_3610

25. ATP:D-fructose-6-phosphate 1-phosphotransferase, EC 2.7.1.11
   H(+) + D-fructofuranose 1,6-bisphosphate(4-) + ADP ⇌ ATP + beta-D-fructofuranose 6-phosphate(2-)  (intracellular)
   Genes: MTES_0357 or MTES_3024

26. D-Fructose-1,6-bisphosphate 1-phosphohydrolase, EC 3.1.3.11
   H2O + D-fructofuranose 1,6-bisphosphate(4-) ⇌ beta-D-fructofuranose 6-phosphate(2-) + phosphate  (intracellular)
   Genes: MTES_3024 or MTES_0357

27. alpha-D-Glucose 6-phosphate ketol-isomerase, EC 5.3.1.9
   beta-D-fructofuranose 6-phosphate(2-) ⇌ alpha-D-glucose 6-phosphate(2-)  (intracellular)
   Genes: MTES_0009 or MTES_1125 or MTES_3653 or MetaCyc_GJFH_5491_MONOMER

28. alpha-D-Glucose 1-phosphate 1,6-phosphomutase, EC 5.4.2.10, 5.4.2.2, 5.4.2.5, 5.4.2.6, 5.4.2.8
   alpha-D-glucose 6-phosphate(2-) ⇌ alpha-D-glucose 1-phosphate(2-)  (intracellular)
   Genes: MTES_2101 or MetaCyc_GJFH_904_MONOMER

29. alpha-D-Glucose 6-phosphate ketol-isomerase, EC 5.1.3.15, 5.3.1.9
   alpha-D-glucose 6-phosphate(2-) ⇌ beta-D-glucose 6-phosphate(2-)  (intracellular)
   Genes: MTES_0009 or MTES_1125 or MTES_3653

30. D-glucose-6-phosphate aldose-ketose-isomerase, EC 5.3.1.9
   beta-D-fructofuranose 6-phosphate(2-) ⇌ beta-D-glucose 6-phosphate(2-)  (intracellular)
   Genes: MTES_0009 or MTES_1125 or MTES_3653 or MetaCyc_GJFH_5491_MONOMER

31. ATP:beta-D-glucose 6-phosphotransferase, EC 2.7.1.1, 2.7.1.2
   H(+) + beta-D-glucose 6-phosphate(2-) + ADP ⇌ beta-D-glucose + ATP  (intracellular)
   Genes: MTES_0119 or MTES_1436 or MTES_2602 or MTES_3444 or MetaCyc_GJFH_2183_MONOMER

32. Polyphosphate:D-glucose 6-phosphotransferase, EC 2.7.1.63
   beta-D-glucose + an oligophosphate ⇌ an oligophosphate + beta-D-glucose 6-phosphate(2-)  (intracellular)
   Genes: MTES_3444 or MTES_0119 or MTES_1436 or MTES_2602

33. Polyphosphate:D-glucose 6-phosphotransferase, EC 2.7.1.63
   an oligophosphate + alpha-D-glucose ⇌ an oligophosphate + alpha-D-glucose 6-phosphate(2-)  (intracellular)
   Genes: MTES_3444 or MTES_0119 or MTES_1436 or MTES_2602

34. ATP:alpha-D-glucose 6-phosphotransferase, EC 2.7.1.1, 2.7.1.2
   H(+) + alpha-D-glucose 6-phosphate(2-) + ADP ⇌ ATP + alpha-D-glucose  (intracellular)
   Genes: MTES_0119 or MTES_1436 or MTES_2602 or MTES_3444

35. alpha-D-Glucose 6-phosphate phosphohydrolase, EC 3.1.3.9
   H2O + alpha-D-glucose 6-phosphate(2-) ⇌ phosphate + alpha-D-glucose  (intracellular)
   Genes: MTES_0119 or MTES_1436 or MTES_2602 or MTES_3444

36. ADP:D-glucose 6-phosphotransferase, EC 2.7.1.147
   H(+) + AMP + alpha-D-glucose 6-phosphate(2-) ⇌ ADP + alpha-D-glucose  (intracellular)
   Genes: MTES_0119 or MTES_1436 or MTES_2602 or MTES_3444

37. D-glucose 1-epimerase, EC 5.1.3.3
   beta-D-glucose ⇌ alpha-D-glucose  (intracellular)

38. Arbutin 6-phosphate glucohydrolase, EC 3.2.1.86
   H2O + arbutin 6-phosphate ⇌ hydroquinone + beta-D-glucose 6-phosphate(2-)  (intracellular)
   Genes: MTES_1914 or MetaCyc_GJFH_2936_MONOMER

39. Salicin 6-phosphate glucohydrolase, EC 3.2.1.86
   H2O + salicin-6-phosphate ⇌ salicyl alcohol + beta-D-glucose 6-phosphate(2-)  (intracellular)
   Genes: MTES_1914 or MetaCyc_GJFH_2936_MONOMER

40. ADP:D-glucose 6-phosphotransferase, EC 2.7.1.147
   H(+) + AMP + beta-D-glucose 6-phosphate(2-) ⇌ beta-D-glucose + ADP  (intracellular)
   Genes: MTES_0119 or MTES_1436 or MTES_2602 or MTES_3444

41. ADP:D-fructose-6-phosphate 1-phosphotransferase, EC 2.7.1.146
   H(+) + AMP + D-fructofuranose 1,6-bisphosphate(4-) ⇌ ADP + beta-D-fructofuranose 6-phosphate(2-)  (intracellular)
   Genes: MTES_0357 or MTES_3024

42. ATP:3-phospho-D-glycerate 1-phosphotransferase, EC 2.7.2.3
   3-phosphonato-D-glyceroyl phosphate(4-) + ADP ⇌ 3-phospho-D-glycerate + ATP  (intracellular)
   Genes: MTES_3660